alpha_day_rs (Subasree514/Flux_Simulations): reactive oxygen species degradation
Organism: an organism or community that the file does not name
3 reactions.

1. CATAL-RXN:Catalase (CATAL_RXN_x), EC 1.11.1.6
   2 HYDROGEN-PEROXIDE => OXYGEN-MOLECULE + 2 H2O  (peroxisome)

2. SUPEROX-DISMUT-RXN:Superoxide dismutase (SUPEROX_DISMUT_RXN_c), EC 1.15.1.1
   2 H+ + 2 SUPER-OXIDE => HYDROGEN-PEROXIDE + OXYGEN-MOLECULE  (cytoplasm)

3. SUPEROX-DISMUT-RXN:Superoxide dismutase (SUPEROX_DISMUT_RXN_p), EC 1.15.1.1
   2 H+ + 2 SUPER-OXIDE => HYDROGEN-PEROXIDE + OXYGEN-MOLECULE  (plastid)